One subsystem of P1_B12 (Mvgnu/glyclact), a genome-scale metabolic model of an organism or community that the file does not name: 282 reactions and 16 genes (part 1 of 2).
The model file names no subsystems; reactions are grouped by the subsystem or pathway that their identifiers have in BiGG, VMH, KEGG or MetaCyc, so a group may be only a fragment of its pathway.

1. (R)-Propane-1,2-diol transport via diffusion (extracellular to periplasm)
   (R)-Propane-1,2-diol [extracellular space] <=> (R)-Propane-1,2-diol [periplasm]
   Genes: BKBDPBAP_00637 or BKBDPBAP_01805 or BKBDPBAP_02034 or BKBDPBAP_02327 or BKBDPBAP_02423 or BKBDPBAP_02622

2. (S)-Propane-1,2-diol transport via diffusion (extracellular to periplasm)
   (S)-Propane-1,2-diol [extracellular space] <=> (S)-Propane-1,2-diol [periplasm]
   Genes: BKBDPBAP_00637 or BKBDPBAP_01805 or BKBDPBAP_02034 or BKBDPBAP_02327 or BKBDPBAP_02423 or BKBDPBAP_02622

3. 23cAMP transport via diffusion (extracellular to periplasm)
   2',3'-Cyclic AMP [extracellular space] <=> 2',3'-Cyclic AMP [periplasm]
   Genes: BKBDPBAP_00637 or BKBDPBAP_01805 or BKBDPBAP_02034 or BKBDPBAP_02327 or BKBDPBAP_02423 or BKBDPBAP_02622

4. 23cCMP transport via diffusion (extracellular to periplasm)
   2',3'-Cyclic CMP [extracellular space] <=> 2',3'-Cyclic CMP [periplasm]
   Genes: BKBDPBAP_00637 or BKBDPBAP_01805 or BKBDPBAP_02034 or BKBDPBAP_02327 or BKBDPBAP_02423 or BKBDPBAP_02622

5. 23cGMP transport via diffusion (extracellular to periplasm)
   2',3'-Cyclic GMP [extracellular space] <=> 2',3'-Cyclic GMP [periplasm]
   Genes: BKBDPBAP_00637 or BKBDPBAP_01805 or BKBDPBAP_02034 or BKBDPBAP_02327 or BKBDPBAP_02423 or BKBDPBAP_02622

6. 23cUMP transport via diffusion (extracellular to periplasm)
   2',3'-Cyclic UMP [extracellular space] <=> 2',3'-Cyclic UMP [periplasm]
   Genes: BKBDPBAP_00637 or BKBDPBAP_01805 or BKBDPBAP_02034 or BKBDPBAP_02327 or BKBDPBAP_02423 or BKBDPBAP_02622

7. 2,3-diaminopropionate transport via diffusion
   2,3-diaminopropionate [extracellular space] <=> 2,3-diaminopropionate [periplasm]
   Genes: BKBDPBAP_00637 or BKBDPBAP_01805 or BKBDPBAP_02034 or BKBDPBAP_02327 or BKBDPBAP_02423 or BKBDPBAP_02622

8. Meso-2,6-Diaminoheptanedioate transport via diffusion (extracellular to periplasm)
   Meso-2,6-Diaminoheptanedioate [extracellular space] <=> Meso-2,6-Diaminoheptanedioate [periplasm]
   Genes: BKBDPBAP_00637 or BKBDPBAP_01805 or BKBDPBAP_02034 or BKBDPBAP_02327 or BKBDPBAP_02423 or BKBDPBAP_02622

9. D Glycerate 2 phosphate transport via diffusion extracellular to periplasm
   D-Glycerate 2-phosphate [extracellular space] <=> D-Glycerate 2-phosphate [periplasm]
   Genes: BKBDPBAP_00637 or BKBDPBAP_02034 or BKBDPBAP_02423 or BKBDPBAP_02622

10. Dihydroxyphenylacetaldehyde transport via diffusion (extracellular to periplasm)
   3,4-Dihydroxyphenylacetaldehyde [extracellular space] <=> 3,4-Dihydroxyphenylacetaldehyde [periplasm]
   Genes: BKBDPBAP_00637 or BKBDPBAP_01805 or BKBDPBAP_02034 or BKBDPBAP_02327 or BKBDPBAP_02423 or BKBDPBAP_02622

11. 3AMP transport via diffusion (extracellular to periplasm)
   3 AMP [extracellular space] <=> 3 AMP [periplasm]
   Genes: BKBDPBAP_00637 or BKBDPBAP_01805 or BKBDPBAP_02034 or BKBDPBAP_02327 or BKBDPBAP_02423 or BKBDPBAP_02622

12. 3CMP transport via diffusion (extracellular to periplasm)
   3 CMP [extracellular space] <=> 3 CMP [periplasm]
   Genes: BKBDPBAP_00637 or BKBDPBAP_01805 or BKBDPBAP_02034 or BKBDPBAP_02327 or BKBDPBAP_02423 or BKBDPBAP_02622

13. 3GMP transport via diffusion (extracellular to periplasm)
   Guanosine 3 phosphate [extracellular space] <=> Guanosine 3 phosphate [periplasm]
   Genes: BKBDPBAP_00637 or BKBDPBAP_01805 or BKBDPBAP_02034 or BKBDPBAP_02327 or BKBDPBAP_02423 or BKBDPBAP_02622

14. LalaDgluMdap (tripeptide) transport via diffusion (extracellular to periplasm)
   L-alanine-D-glutamate-meso-2,6-diaminoheptanedioate [extracellular space] <=> L-alanine-D-glutamate-meso-2,6-diaminoheptanedioate [periplasm]
   Genes: BKBDPBAP_00637 or BKBDPBAP_01805 or BKBDPBAP_02034 or BKBDPBAP_02327 or BKBDPBAP_02423 or BKBDPBAP_02622

15. 3 Phospho D glycerate transport via diffusion extracellular to periplasm
   3-Phospho-D-glycerate [extracellular space] <=> 3-Phospho-D-glycerate [periplasm]
   Genes: BKBDPBAP_00637 or BKBDPBAP_02034 or BKBDPBAP_02423 or BKBDPBAP_02622

16. 3UMP transport via diffusion (extracellular to periplasm)
   3 UMP [extracellular space] <=> 3 UMP [periplasm]
   Genes: BKBDPBAP_00637 or BKBDPBAP_01805 or BKBDPBAP_02034 or BKBDPBAP_02327 or BKBDPBAP_02423 or BKBDPBAP_02622

17. 3 hydroxyphenylacetic acid transport via diffusion extracellular to periplasm
   3 Hydroxyphenylacetic acid C8H8O3 [extracellular space] <=> 3 Hydroxyphenylacetic acid C8H8O3 [periplasm]
   Genes: BKBDPBAP_00637 or BKBDPBAP_01805 or BKBDPBAP_02034 or BKBDPBAP_02423

18. 4-hydroxy-benzyl alcohol transport via diffusion (extracellular to periplasm)
   4-Hydroxy-benzyl alcohol [extracellular space] <=> 4-Hydroxy-benzyl alcohol [periplasm]
   Genes: BKBDPBAP_01249 or BKBDPBAP_04133

19. 4-hydroxyphenylacetaldehyde transport via diffusion (extracellular to periplasm)
   4-Hydroxyphenylacetaldehyde [extracellular space] <=> 4-Hydroxyphenylacetaldehyde [periplasm]
   Genes: BKBDPBAP_00637 or BKBDPBAP_01805 or BKBDPBAP_02034 or BKBDPBAP_02327 or BKBDPBAP_02423 or BKBDPBAP_02622

20. LalaDgluMdapDala (pentapeptide) transport via diffusion (extracellular to periplasm)
   L-alanine-D-glutamate-meso-2,6-diaminoheptanedioate-D-alanine [extracellular space] <=> L-alanine-D-glutamate-meso-2,6-diaminoheptanedioate-D-alanine [periplasm]
   Genes: BKBDPBAP_00637 or BKBDPBAP_01805 or BKBDPBAP_02034 or BKBDPBAP_02327 or BKBDPBAP_02423 or BKBDPBAP_02622

21. 5-Dehydro-D-gluconate transport via diffusion (extracellular to periplasm)
   5-Dehydro-D-gluconate [extracellular space] <=> 5-Dehydro-D-gluconate [periplasm]
   Genes: BKBDPBAP_00637 or BKBDPBAP_01805 or BKBDPBAP_02034 or BKBDPBAP_02327 or BKBDPBAP_02423 or BKBDPBAP_02622

22. 5-Methylthio-D-ribose transport via proton diffusion (extracellular to periplasm)
   5-Methylthio-D-ribose [extracellular space] <=> 5-Methylthio-D-ribose [periplasm]
   Genes: BKBDPBAP_00637 or BKBDPBAP_01805 or BKBDPBAP_02034 or BKBDPBAP_02423

23. 4-aminobutyrate transport via diffusion (extracellular to periplasm)
   4-Aminobutanoate [extracellular space] <=> 4-Aminobutanoate [periplasm]
   Genes: BKBDPBAP_00637 or BKBDPBAP_01805 or BKBDPBAP_02034 or BKBDPBAP_02327 or BKBDPBAP_02423 or BKBDPBAP_02622

24. Acetoacetate transport via diffusion (extracellular to periplasm)
   Acetoacetate [extracellular space] <=> Acetoacetate [periplasm]
   Genes: BKBDPBAP_00637 or BKBDPBAP_01805 or BKBDPBAP_02034 or BKBDPBAP_02327 or BKBDPBAP_02423 or BKBDPBAP_02622

25. Acetaldehyde transport via diffusion (extracellular to periplasm)
   Acetaldehyde [extracellular space] <=> Acetaldehyde [periplasm]
   Genes: BKBDPBAP_00637 or BKBDPBAP_01805 or BKBDPBAP_02034 or BKBDPBAP_02327 or BKBDPBAP_02423 or BKBDPBAP_02622

26. N-acetyl-D-galactosamine 1-phosphate transport via diffusion (extracellular to periplasm)
   N-Acetyl-D-galactosamine 1-phosphate [extracellular space] <=> N-Acetyl-D-galactosamine 1-phosphate [periplasm]
   Genes: BKBDPBAP_00637 or BKBDPBAP_01805 or BKBDPBAP_02034 or BKBDPBAP_02327 or BKBDPBAP_02423 or BKBDPBAP_02622

27. N-acetyl-D-galactosamine transport via diffusion (extracellular to periplasm)
   N-Acetyl-D-galactosamine [extracellular space] <=> N-Acetyl-D-galactosamine [periplasm]
   Genes: BKBDPBAP_00637 or BKBDPBAP_01805 or BKBDPBAP_02034 or BKBDPBAP_02327 or BKBDPBAP_02423 or BKBDPBAP_02622

28. N-acetyl-D-glucosamine 1-phosphate transport via diffusion (extracellular to periplasm)
   N-Acetyl-D-glucosamine 1-phosphate [extracellular space] <=> N-Acetyl-D-glucosamine 1-phosphate [periplasm]
   Genes: BKBDPBAP_00637 or BKBDPBAP_01805 or BKBDPBAP_02034 or BKBDPBAP_02327 or BKBDPBAP_02423 or BKBDPBAP_02622

29. N-Acetyl-D-glucosamine transport via diffusion (extracellular to periplasm)
   N-Acetyl-D-glucosamine [extracellular space] <=> N-Acetyl-D-glucosamine [periplasm]
   Genes: BKBDPBAP_00637 or BKBDPBAP_01805 or BKBDPBAP_02034 or BKBDPBAP_02327 or BKBDPBAP_02423 or BKBDPBAP_02622

30. N-acetyl-D-mannosamine transport via diffusion (extracellular to periplasm)
   N-Acetyl-D-mannosamine [extracellular space] <=> N-Acetyl-D-mannosamine [periplasm]
   Genes: BKBDPBAP_00637 or BKBDPBAP_01805 or BKBDPBAP_02034 or BKBDPBAP_02327 or BKBDPBAP_02423 or BKBDPBAP_02622

31. N-acetylmuramate transport via diffusion (extracellular to periplasm)
   N-Acetylmuramate [extracellular space] => N-Acetylmuramate [periplasm]
   Genes: BKBDPBAP_00637 or BKBDPBAP_01805 or BKBDPBAP_02034 or BKBDPBAP_02327 or BKBDPBAP_02423 or BKBDPBAP_02622

32. Cisaconitat transport via diffusion extracellular to periplasm
   Cis-Aconitate [extracellular space] <=> Cis-Aconitate [periplasm]
   Genes: BKBDPBAP_00637 or BKBDPBAP_02034 or BKBDPBAP_02423 or BKBDPBAP_02622

33. O-Acetyl-L-serine transport via diffusion (extracellular to periplasm)
   O-Acetyl-L-serine [extracellular space] <=> O-Acetyl-L-serine [periplasm]
   Genes: BKBDPBAP_00637 or BKBDPBAP_01805 or BKBDPBAP_02034 or BKBDPBAP_02327 or BKBDPBAP_02423 or BKBDPBAP_02622

34. Acetate transport via diffusion (extracellular to periplasm)
   Acetate [extracellular space] <=> Acetate [periplasm]
   Genes: BKBDPBAP_00637 or BKBDPBAP_01249 or BKBDPBAP_01805 or BKBDPBAP_02034 or BKBDPBAP_02327 or BKBDPBAP_02423 or BKBDPBAP_02622 or BKBDPBAP_04133

35. Adenine transport via diffusion (extracellular to periplasm)
   Adenine [extracellular space] <=> Adenine [periplasm]
   Genes: BKBDPBAP_00637 or BKBDPBAP_01805 or BKBDPBAP_02034 or BKBDPBAP_02327 or BKBDPBAP_02423 or BKBDPBAP_02622

36. AEP transport via diffusion extracellular to periplasm
   2-Aminoethylphosphonate [extracellular space] <=> 2-Aminoethylphosphonate [periplasm]
   Genes: BKBDPBAP_00637 or BKBDPBAP_02034 or BKBDPBAP_02423 or BKBDPBAP_02622

37. Agmatine transport via diffusion (extracellular to periplasm)
   Agmatine [extracellular space] <=> Agmatine [periplasm]
   Genes: BKBDPBAP_00637 or BKBDPBAP_01805 or BKBDPBAP_02034 or BKBDPBAP_02327 or BKBDPBAP_02423 or BKBDPBAP_02622

38. Alpha-ketoglutarate transport via diffusion (extracellular to periplasm)
   2-Oxoglutarate [extracellular space] <=> 2-Oxoglutarate [periplasm]
   Genes: BKBDPBAP_00637 or BKBDPBAP_01805 or BKBDPBAP_02034 or BKBDPBAP_02327 or BKBDPBAP_02423 or BKBDPBAP_02622

39. D-alanyl-D-alanine (DalaDala) transport via diffusion (extracellular to periplasm)
   D-Alanyl-D-alanine [extracellular space] <=> D-Alanyl-D-alanine [periplasm]
   Genes: BKBDPBAP_00637 or BKBDPBAP_01805 or BKBDPBAP_02034 or BKBDPBAP_02327 or BKBDPBAP_02423 or BKBDPBAP_02622

40. L-alanine transport via diffusion (extracellular to periplasm)
   L-Alanine [extracellular space] <=> L-Alanine [periplasm]
   Genes: BKBDPBAP_00637 or BKBDPBAP_01805 or BKBDPBAP_02034 or BKBDPBAP_02327 or BKBDPBAP_02423 or BKBDPBAP_02622

41. Allantoin transport via diffusion (extracellular to periplasm)
   Allantoin [extracellular space] <=> Allantoin [periplasm]
   Genes: BKBDPBAP_00637 or BKBDPBAP_01805 or BKBDPBAP_02034 or BKBDPBAP_02327 or BKBDPBAP_02423 or BKBDPBAP_02622

42. Allose transport via diffusion (extracellular to periplasm)
   D-Allose [extracellular space] <=> D-Allose [periplasm]
   Genes: BKBDPBAP_00637 or BKBDPBAP_01805 or BKBDPBAP_02034 or BKBDPBAP_02327 or BKBDPBAP_02423 or BKBDPBAP_02622

43. AMP transport via diffusion (extracellular to periplasm)
   AMP [extracellular space] <=> AMP [periplasm]
   Genes: BKBDPBAP_00637 or BKBDPBAP_01805 or BKBDPBAP_02034 or BKBDPBAP_02327 or BKBDPBAP_02423 or BKBDPBAP_02622

44. GlcNAc-anhMurNAc transport via diffusion (extracellular to periplasm)
   N-Acetyl-D-glucosamine(anhydrous)N-Acetylmuramic acid [extracellular space] <=> N-Acetyl-D-glucosamine(anhydrous)N-Acetylmuramic acid [periplasm]
   Genes: BKBDPBAP_00637 or BKBDPBAP_01805 or BKBDPBAP_02034 or BKBDPBAP_02327 or BKBDPBAP_02423 or BKBDPBAP_02622

45. Arbutin transport via diffusion (extracellular to periplasm)
   Arbutin [extracellular space] => Arbutin [periplasm]
   Genes: BKBDPBAP_00637 or BKBDPBAP_01805 or BKBDPBAP_02034 or BKBDPBAP_02423

46. L-arabinose transport via diffusion (extracellular to periplasm)
   L-Arabinose [extracellular space] <=> L-Arabinose [periplasm]
   Genes: BKBDPBAP_00637 or BKBDPBAP_01805 or BKBDPBAP_02034 or BKBDPBAP_02327 or BKBDPBAP_02423 or BKBDPBAP_02622

47. L-arginine transport via diffusion (extracellular to periplasm)
   L-Arginine [extracellular space] <=> L-Arginine [periplasm]
   Genes: BKBDPBAP_00637 or BKBDPBAP_01805 or BKBDPBAP_02034 or BKBDPBAP_02327 or BKBDPBAP_02423 or BKBDPBAP_02622

48. L-ascorbate transport via diffusion (extracellular to periplasm)
   L-Ascorbate [extracellular space] <=> L-Ascorbate [periplasm]
   Genes: BKBDPBAP_00637 or BKBDPBAP_01805 or BKBDPBAP_02034 or BKBDPBAP_02327 or BKBDPBAP_02423 or BKBDPBAP_02622

49. L-asparagine transport via diffusion (extracellular to periplasm)
   L-Asparagine [extracellular space] <=> L-Asparagine [periplasm]
   Genes: BKBDPBAP_00637 or BKBDPBAP_01805 or BKBDPBAP_02034 or BKBDPBAP_02327 or BKBDPBAP_02423 or BKBDPBAP_02622

50. Arsenite transport via diffusion (extracellular to periplasm)
   Arsenite [extracellular space] <=> Arsenite [periplasm]
   Genes: BKBDPBAP_00637 or BKBDPBAP_01805 or BKBDPBAP_02034 or BKBDPBAP_02327 or BKBDPBAP_02423 or BKBDPBAP_02622

51. L-aspartate transport via diffusion (extracellular to periplasm)
   L-Aspartate [extracellular space] <=> L-Aspartate [periplasm]
   Genes: BKBDPBAP_00637 or BKBDPBAP_01805 or BKBDPBAP_02034 or BKBDPBAP_02327 or BKBDPBAP_02423 or BKBDPBAP_02622

52. Beta-alanine transport via diffusion (extracellular to periplasm)
   Beta-Alanine [extracellular space] <=> Beta-Alanine [periplasm]
   Genes: BKBDPBAP_00637 or BKBDPBAP_01805 or BKBDPBAP_02034 or BKBDPBAP_02327 or BKBDPBAP_02423 or BKBDPBAP_02622

53. Biotin transport via diffusion (extracellular to periplasm)
   Biotin [extracellular space] <=> Biotin [periplasm]
   Genes: BKBDPBAP_00637 or BKBDPBAP_01805 or BKBDPBAP_02034 or BKBDPBAP_02423

54. Butanesulfonate transport via diffusion (extracellular to periplasm)
   Butanesulfonate [extracellular space] <=> Butanesulfonate [periplasm]
   Genes: BKBDPBAP_00637 or BKBDPBAP_01249 or BKBDPBAP_01805 or BKBDPBAP_02034 or BKBDPBAP_02327 or BKBDPBAP_02423 or BKBDPBAP_02622 or BKBDPBAP_04133

55. Butyrate transport via diffusion (extracellular to periplasm)
   Butyrate (n-C4:0) [extracellular space] <=> Butyrate (n-C4:0) [periplasm]
   Genes: BKBDPBAP_00637 or BKBDPBAP_01249 or BKBDPBAP_01805 or BKBDPBAP_02034 or BKBDPBAP_02327 or BKBDPBAP_02423 or BKBDPBAP_02622 or BKBDPBAP_04133

56. Calcium (Ca+2) transport via diffusion (extracellular to periplasm), EC 3.6.3.8
   Calcium [extracellular space] <=> Calcium [periplasm]
   Genes: BKBDPBAP_00637 or BKBDPBAP_01249 or BKBDPBAP_01805 or BKBDPBAP_02034 or BKBDPBAP_02327 or BKBDPBAP_02423 or BKBDPBAP_02622 or BKBDPBAP_04133

57. Cadmium (Cd+2) transport via diffusion (extracellular to periplasm)
   Cadmium [extracellular space] <=> Cadmium [periplasm]
   Genes: BKBDPBAP_00637 or BKBDPBAP_01249 or BKBDPBAP_01805 or BKBDPBAP_02034 or BKBDPBAP_02327 or BKBDPBAP_02423 or BKBDPBAP_02622 or BKBDPBAP_04133

58. L-Cysteinylglycine transport via diffusion (extracellular to periplasm)
   Cys Gly [extracellular space] <=> Cys Gly [periplasm]
   Genes: BKBDPBAP_00637 or BKBDPBAP_01805 or BKBDPBAP_02034 or BKBDPBAP_02327 or BKBDPBAP_02423 or BKBDPBAP_02622

59. Choline transport via diffusion (extracellular to periplasm)
   Choline [extracellular space] <=> Choline [periplasm]
   Genes: BKBDPBAP_00637 or BKBDPBAP_01805 or BKBDPBAP_02034 or BKBDPBAP_02327 or BKBDPBAP_02423 or BKBDPBAP_02622

60. Chitobiose transport via diffusion (extracellular to periplasm)
   N,N'-diacetylchitobiose [extracellular space] <=> N,N'-diacetylchitobiose [periplasm]
   Genes: BKBDPBAP_00637 or BKBDPBAP_01491 or BKBDPBAP_01805 or BKBDPBAP_02034 or BKBDPBAP_02423

61. Citrate transport via diffusion (extracellular to periplasm)
   Citrate [extracellular space] <=> Citrate [periplasm]
   Genes: BKBDPBAP_00637 or BKBDPBAP_01805 or BKBDPBAP_02034 or BKBDPBAP_02327 or BKBDPBAP_02423 or BKBDPBAP_02622

62. Cellobiose transport transport via diffusion extracellular to periplasm
   Cellobiose [extracellular space] <=> Cellobiose [periplasm]
   Genes: BKBDPBAP_00637 or BKBDPBAP_01805 or BKBDPBAP_02034 or BKBDPBAP_02423

63. Chloride (Cl-1) transport via diffusion (extracellular to periplasm)
   Chloride [extracellular space] <=> Chloride [periplasm]
   Genes: BKBDPBAP_00637 or BKBDPBAP_01249 or BKBDPBAP_01805 or BKBDPBAP_02034 or BKBDPBAP_02327 or BKBDPBAP_02423 or BKBDPBAP_02622 or BKBDPBAP_04133

64. CMP transport via diffusion (extracellular to periplasm)
   CMP [extracellular space] <=> CMP [periplasm]
   Genes: BKBDPBAP_00637 or BKBDPBAP_01805 or BKBDPBAP_02034 or BKBDPBAP_02327 or BKBDPBAP_02423 or BKBDPBAP_02622

65. Chloramphenicol transport via diffusion (extracellular to periplasm)
   Chloramphenicol [extracellular space] <=> Chloramphenicol [periplasm]
   Genes: BKBDPBAP_00637 or BKBDPBAP_01805 or BKBDPBAP_02034 or BKBDPBAP_02423

66. CO2 transport via diffusion (extracellular to periplasm)
   CO2 [extracellular space] <=> CO2 [periplasm]
   Genes: BKBDPBAP_00637 or BKBDPBAP_01249 or BKBDPBAP_01805 or BKBDPBAP_02034 or BKBDPBAP_02327 or BKBDPBAP_02423 or BKBDPBAP_02622 or BKBDPBAP_04133 (can also be spontaneous)

67. Cobalt (Co+2) transport via diffusion (extracellular to periplasm)
   Co2+ [extracellular space] <=> Co2+ [periplasm]
   Genes: BKBDPBAP_00637 or BKBDPBAP_01249 or BKBDPBAP_01805 or BKBDPBAP_02034 or BKBDPBAP_02327 or BKBDPBAP_02423 or BKBDPBAP_02622 or BKBDPBAP_04133

68. L-carnitine transport via diffusion (extracellular to periplasm)
   L-Carnitine [extracellular space] <=> L-Carnitine [periplasm]
   Genes: BKBDPBAP_00637 or BKBDPBAP_01805 or BKBDPBAP_02034 or BKBDPBAP_02327 or BKBDPBAP_02423 or BKBDPBAP_02622

69. Cytosine transport via diffusion (extracellular to periplasm)
   Cytosine [extracellular space] <=> Cytosine [periplasm]
   Genes: BKBDPBAP_00637 or BKBDPBAP_01805 or BKBDPBAP_02034 or BKBDPBAP_02327 or BKBDPBAP_02423 or BKBDPBAP_02622

70. Copper (Cu+2) transport via diffusion (extracellular to periplasm)
   Copper [extracellular space] <=> Copper [periplasm]
   Genes: BKBDPBAP_00637 or BKBDPBAP_01249 or BKBDPBAP_01805 or BKBDPBAP_02034 or BKBDPBAP_02327 or BKBDPBAP_02423 or BKBDPBAP_02622 or BKBDPBAP_04133

71. Copper (Cu+1) transport via diffusion (extracellular to periplasm)
   Cu+ [extracellular space] <=> Cu+ [periplasm]
   Genes: BKBDPBAP_00637 or BKBDPBAP_01249 or BKBDPBAP_01805 or BKBDPBAP_02034 or BKBDPBAP_02327 or BKBDPBAP_02423 or BKBDPBAP_02622 or BKBDPBAP_04133

72. Cyanide transport via diffusion (extracellular to periplasm)
   Hydrogen cyanide [extracellular space] <=> Hydrogen cyanide [periplasm]
   Genes: BKBDPBAP_00637 or BKBDPBAP_01805 or BKBDPBAP_02034 or BKBDPBAP_02327 or BKBDPBAP_02423 or BKBDPBAP_02622

73. D-cysteine transport via diffusion (extracellular to periplasm)
   D-Cysteine [extracellular space] <=> D-Cysteine [periplasm]
   Genes: BKBDPBAP_00637 or BKBDPBAP_01805 or BKBDPBAP_02034 or BKBDPBAP_02327 or BKBDPBAP_02423 or BKBDPBAP_02622

74. L-cysteine transport via diffusion (extracellular to periplasm)
   L-Cysteine [extracellular space] <=> L-Cysteine [periplasm]
   Genes: BKBDPBAP_00637 or BKBDPBAP_01805 or BKBDPBAP_02034 or BKBDPBAP_02327 or BKBDPBAP_02423 or BKBDPBAP_02622

75. Cytidine transport via diffusion (extracellular to periplasm)
   Cytidine [extracellular space] <=> Cytidine [periplasm]
   Genes: BKBDPBAP_00637 or BKBDPBAP_01805 or BKBDPBAP_02034 or BKBDPBAP_02327 or BKBDPBAP_02423 or BKBDPBAP_02622

76. D-Alanine transport via diffusion (extracellular to periplasm)
   D-Alanine [extracellular space] <=> D-Alanine [periplasm]
   Genes: BKBDPBAP_00637 or BKBDPBAP_01805 or BKBDPBAP_02034 or BKBDPBAP_02327 or BKBDPBAP_02423 or BKBDPBAP_02622

77. DAMP transport via diffusion (extracellular to periplasm)
   DAMP [extracellular space] <=> DAMP [periplasm]
   Genes: BKBDPBAP_00637 or BKBDPBAP_01805 or BKBDPBAP_02034 or BKBDPBAP_02327 or BKBDPBAP_02423 or BKBDPBAP_02622

78. 1,5-Diaminopentane transport via diffusion (extracellular to periplasm)
   1,5-Diaminopentane [extracellular space] <=> 1,5-Diaminopentane [periplasm]
   Genes: BKBDPBAP_00637 or BKBDPBAP_01805 or BKBDPBAP_02034 or BKBDPBAP_02327 or BKBDPBAP_02423 or BKBDPBAP_02622

79. D-arabinose transport via diffusion (extracellular to periplasm)
   D Arabinose [extracellular space] <=> D Arabinose [periplasm]
   Genes: BKBDPBAP_00637 or BKBDPBAP_01805 or BKBDPBAP_02034 or BKBDPBAP_02423

80. Decanoate transport via diffusion (extracellular to periplasm)
   Decanoate (n-C10:0) [extracellular space] <=> Decanoate (n-C10:0) [periplasm]
   Genes: BKBDPBAP_00637 or BKBDPBAP_01805 or BKBDPBAP_02034 or BKBDPBAP_02327 or BKBDPBAP_02423 or BKBDPBAP_02622

81. DCMP transport via diffusion (extracellular to periplasm)
   DCMP [extracellular space] <=> DCMP [periplasm]
   Genes: BKBDPBAP_00637 or BKBDPBAP_01805 or BKBDPBAP_02034 or BKBDPBAP_02327 or BKBDPBAP_02423 or BKBDPBAP_02622

82. 2-dehydro-3-deoxy-D-gluconate transport via diffusion (extracellular to periplasm)
   2-Dehydro-3-deoxy-D-gluconate [extracellular space] <=> 2-Dehydro-3-deoxy-D-gluconate [periplasm]
   Genes: BKBDPBAP_00637 or BKBDPBAP_01805 or BKBDPBAP_02034 or BKBDPBAP_02327 or BKBDPBAP_02423 or BKBDPBAP_02622

83. DGMP transport via diffusion (extracellular to periplasm)
   DGMP [extracellular space] <=> DGMP [periplasm]
   Genes: BKBDPBAP_00637 or BKBDPBAP_01805 or BKBDPBAP_02034 or BKBDPBAP_02327 or BKBDPBAP_02423 or BKBDPBAP_02622

84. Deoxyguanosine transport via diffusion (extracellular to periplasm)
   Deoxyguanosine [extracellular space] <=> Deoxyguanosine [periplasm]
   Genes: BKBDPBAP_00637 or BKBDPBAP_01805 or BKBDPBAP_02034 or BKBDPBAP_02327 or BKBDPBAP_02423 or BKBDPBAP_02622

85. DIMP transport via diffusion (extracellular to periplasm)
   DIMP C10H12N4O7P [extracellular space] <=> DIMP C10H12N4O7P [periplasm]
   Genes: BKBDPBAP_00637 or BKBDPBAP_01805 or BKBDPBAP_02034 or BKBDPBAP_02327 or BKBDPBAP_02423 or BKBDPBAP_02622

86. Deoxyinosine transport via diffusion (extracellular to periplasm)
   Deoxyinosine [extracellular space] <=> Deoxyinosine [periplasm]
   Genes: BKBDPBAP_00637 or BKBDPBAP_01805 or BKBDPBAP_02034 or BKBDPBAP_02327 or BKBDPBAP_02423 or BKBDPBAP_02622

87. Dimethyl sulfoxide transport via diffusion (extracellular to periplasm)
   Dimethyl sulfoxide [extracellular space] <=> Dimethyl sulfoxide [periplasm]
   Genes: BKBDPBAP_00637 or BKBDPBAP_01805 or BKBDPBAP_02034 or BKBDPBAP_02327 or BKBDPBAP_02423 or BKBDPBAP_02622

88. Dimethyl sulfide transport via diffusion (extracellular to periplasm)
   Dimethyl sulfide [extracellular space] <=> Dimethyl sulfide [periplasm]
   Genes: BKBDPBAP_00637 or BKBDPBAP_01805 or BKBDPBAP_02034 or BKBDPBAP_02327 or BKBDPBAP_02423 or BKBDPBAP_02622

89. Dopamine transport via diffusion (extracellular to periplasm)
   Dopamine [extracellular space] <=> Dopamine [periplasm]
   Genes: BKBDPBAP_00637 or BKBDPBAP_01805 or BKBDPBAP_02034 or BKBDPBAP_02327 or BKBDPBAP_02423 or BKBDPBAP_02622

90. Doxorubicin transport via diffusion (extracellular to periplasm)
   Doxorubicin [extracellular space] <=> Doxorubicin [periplasm]
   Genes: BKBDPBAP_00637 or BKBDPBAP_01805 or BKBDPBAP_02034 or BKBDPBAP_02423

91. Deoxyribose transport via diffusion extracellular to periplasm
   Deoxyribose [extracellular space] <=> Deoxyribose [periplasm]
   Genes: BKBDPBAP_00637 or BKBDPBAP_02034 or BKBDPBAP_02423 or BKBDPBAP_02622

92. D-serine transport via diffusion (extracellular to periplasm)
   D-Serine [extracellular space] <=> D-Serine [periplasm]
   Genes: BKBDPBAP_00637 or BKBDPBAP_01805 or BKBDPBAP_02034 or BKBDPBAP_02327 or BKBDPBAP_02423 or BKBDPBAP_02622

93. DTMP transport via diffusion (extracellular to periplasm)
   DTMP [extracellular space] <=> DTMP [periplasm]
   Genes: BKBDPBAP_00637 or BKBDPBAP_01805 or BKBDPBAP_02034 or BKBDPBAP_02327 or BKBDPBAP_02423 or BKBDPBAP_02622

94. DUMP transport via diffusion (extracellular to periplasm)
   DUMP [extracellular space] <=> DUMP [periplasm]
   Genes: BKBDPBAP_00637 or BKBDPBAP_01805 or BKBDPBAP_02034 or BKBDPBAP_02327 or BKBDPBAP_02423 or BKBDPBAP_02622

95. D-xylonate transport via diffusion (extracellular)
   D-Xylonate [extracellular space] <=> D-Xylonate [periplasm]
   Genes: BKBDPBAP_01805 or BKBDPBAP_02034 or BKBDPBAP_02423

96. D-lactate transport via diffusion (extracellular to periplasm)
   D-Lactate [extracellular space] <=> D-Lactate [periplasm]
   Genes: BKBDPBAP_00637 or BKBDPBAP_01805 or BKBDPBAP_02034 or BKBDPBAP_02327 or BKBDPBAP_02423 or BKBDPBAP_02622

97. Ethanolamine transport via diffusion (extracellular)
   Ethanolamine [extracellular space] <=> Ethanolamine [periplasm]
   Genes: BKBDPBAP_00637 or BKBDPBAP_01805 or BKBDPBAP_02034 or BKBDPBAP_02327 or BKBDPBAP_02423 or BKBDPBAP_02622

98. Ethanesulfonate transport via diffusion (extracellular to periplasm)
   Ethanesulfonate [extracellular space] <=> Ethanesulfonate [periplasm]
   Genes: BKBDPBAP_00637 or BKBDPBAP_01249 or BKBDPBAP_01805 or BKBDPBAP_02034 or BKBDPBAP_02327 or BKBDPBAP_02423 or BKBDPBAP_02622 or BKBDPBAP_04133

99. Ethanol transport via diffusion (extracellular to periplasm)
   Ethanol [extracellular space] <=> Ethanol [periplasm]
   Genes: BKBDPBAP_00637 or BKBDPBAP_01249 or BKBDPBAP_01805 or BKBDPBAP_02034 or BKBDPBAP_02327 or BKBDPBAP_02423 or BKBDPBAP_02622 or BKBDPBAP_04133

100. Fructose 6-phosphate transport via diffusion (extracellular to periplasm)
   D-Fructose 6-phosphate [extracellular space] <=> D-Fructose 6-phosphate [periplasm]
   Genes: BKBDPBAP_00637 or BKBDPBAP_01805 or BKBDPBAP_02034 or BKBDPBAP_02327 or BKBDPBAP_02423 or BKBDPBAP_02622

101. Formaldehyde transport via diffusion (extracellular to periplasm)
   Formaldehyde [extracellular space] <=> Formaldehyde [periplasm]
   Genes: BKBDPBAP_00637 or BKBDPBAP_01805 or BKBDPBAP_02034 or BKBDPBAP_02327 or BKBDPBAP_02423 or BKBDPBAP_02622

102. Iron (II) transport via diffusion (extracellular to periplasm)
   Fe2+ [extracellular space] <=> Fe2+ [periplasm]
   Genes: BKBDPBAP_00637 or BKBDPBAP_01249 or BKBDPBAP_01805 or BKBDPBAP_02034 or BKBDPBAP_02327 or BKBDPBAP_02423 or BKBDPBAP_02622 or BKBDPBAP_03658 or BKBDPBAP_04133

103. Iron (III) transport via diffusion (extracellular to periplasm)
   Iron (Fe3+) [extracellular space] <=> Iron (Fe3+) [periplasm]
   Genes: BKBDPBAP_00637 or BKBDPBAP_01249 or BKBDPBAP_01805 or BKBDPBAP_02034 or BKBDPBAP_02327 or BKBDPBAP_02423 or BKBDPBAP_02622 or BKBDPBAP_04133

104. Formamide transport via diffusion extracellular to periplasm
   Formamide [extracellular space] <=> Formamide [periplasm]
   Genes: BKBDPBAP_00637 or BKBDPBAP_02034 or BKBDPBAP_02423 or BKBDPBAP_02622

105. Formate transport via diffusion (extracellular to periplasm)
   Formate [extracellular space] <=> Formate [periplasm]
   Genes: BKBDPBAP_00637 or BKBDPBAP_01249 or BKBDPBAP_01805 or BKBDPBAP_02034 or BKBDPBAP_02327 or BKBDPBAP_02423 or BKBDPBAP_02622 or BKBDPBAP_04133

106. Fructoselysine transporter via diffusion (extracellular)
   Fructoselysine [extracellular space] <=> Fructoselysine [periplasm]
   Genes: BKBDPBAP_00637 or BKBDPBAP_01805 or BKBDPBAP_02034 or BKBDPBAP_02327 or BKBDPBAP_02423 or BKBDPBAP_02622

107. D-fructuronate transport via diffusion (extracellular)
   D-Fructuronate [extracellular space] <=> D-Fructuronate [periplasm]
   Genes: BKBDPBAP_00637 or BKBDPBAP_01805 or BKBDPBAP_02034 or BKBDPBAP_02327 or BKBDPBAP_02423 or BKBDPBAP_02622

108. D-fructose transport via diffusion (extracellular to periplasm)
   D-Fructose [extracellular space] <=> D-Fructose [periplasm]
   Genes: BKBDPBAP_00637 or BKBDPBAP_00673 or BKBDPBAP_01805 or BKBDPBAP_02034 or BKBDPBAP_02327 or BKBDPBAP_02423 or BKBDPBAP_02622

109. L-fucose transport via diffusion (extracellular to periplasm)
   L-Fucose [extracellular space] <=> L-Fucose [periplasm]
   Genes: BKBDPBAP_00637 or BKBDPBAP_01805 or BKBDPBAP_02034 or BKBDPBAP_02327 or BKBDPBAP_02423 or BKBDPBAP_02622

110. Fumarate transport via diffusion (extracellular to periplasm)
   Fumarate [extracellular space] <=> Fumarate [periplasm]
   Genes: BKBDPBAP_00637 or BKBDPBAP_01805 or BKBDPBAP_02034 or BKBDPBAP_02327 or BKBDPBAP_02423 or BKBDPBAP_02622

111. Fusidic acid transport via diffusion (extracellular to periplasm)
   Fusidic acid [extracellular space] <=> Fusidic acid [periplasm]
   Genes: BKBDPBAP_00637 or BKBDPBAP_01805 or BKBDPBAP_02034 or BKBDPBAP_02423

112. D-glucose 1-phosphate transport via diffusion
   D-Glucose 1-phosphate [extracellular space] <=> D-Glucose 1-phosphate [periplasm]
   Genes: BKBDPBAP_00637 or BKBDPBAP_01805 or BKBDPBAP_02034 or BKBDPBAP_02327 or BKBDPBAP_02423 or BKBDPBAP_02622

113. Glycero-3-phosphocholine transport via diffusion (extracellular to periplasm)
   Sn-Glycero-3-phosphocholine [extracellular space] <=> Sn-Glycero-3-phosphocholine [periplasm]
   Genes: BKBDPBAP_00637 or BKBDPBAP_01805 or BKBDPBAP_02034 or BKBDPBAP_02327 or BKBDPBAP_02423 or BKBDPBAP_02622

114. Glycero-3-phosphoethanolamine transport via diffusion (extracellular to periplasm)
   Sn-Glycero-3-phosphoethanolamine [extracellular space] <=> Sn-Glycero-3-phosphoethanolamine [periplasm]
   Genes: BKBDPBAP_00637 or BKBDPBAP_01805 or BKBDPBAP_02034 or BKBDPBAP_02327 or BKBDPBAP_02423 or BKBDPBAP_02622

115. Glycerophoglycerol transport via diffusion (extracellular to periplasm)
   Glycerophosphoglycerol [extracellular space] <=> Glycerophosphoglycerol [periplasm]
   Genes: BKBDPBAP_00637 or BKBDPBAP_01805 or BKBDPBAP_02034 or BKBDPBAP_02327 or BKBDPBAP_02423 or BKBDPBAP_02622

116. Glycero-3-phospho-1-inositol transport via diffusion (extracellular to periplasm)
   Sn-Glycero-3-phospho-1-inositol [extracellular space] <=> Sn-Glycero-3-phospho-1-inositol [periplasm]
   Genes: BKBDPBAP_00637 or BKBDPBAP_01805 or BKBDPBAP_02034 or BKBDPBAP_02327 or BKBDPBAP_02423 or BKBDPBAP_02622

117. Glycerophosphserine transport via diffusion (extracellular to periplasm)
   Glycerophosphoserine [extracellular space] <=> Glycerophosphoserine [periplasm]
   Genes: BKBDPBAP_00637 or BKBDPBAP_01805 or BKBDPBAP_02034 or BKBDPBAP_02327 or BKBDPBAP_02423 or BKBDPBAP_02622

118. Glucose 6-phosphate transport via diffusion (extracellular to periplasm)
   D-Glucose 6-phosphate [extracellular space] <=> D-Glucose 6-phosphate [periplasm]
   Genes: BKBDPBAP_00637 or BKBDPBAP_01805 or BKBDPBAP_02034 or BKBDPBAP_02327 or BKBDPBAP_02423 or BKBDPBAP_02622

119. D-galactose 1-phosphate transport via diffusion (extracellular to periplasm)
   Alpha-D-Galactose 1-phosphate [extracellular space] <=> Alpha-D-Galactose 1-phosphate [periplasm]
   Genes: BKBDPBAP_00637 or BKBDPBAP_01805 or BKBDPBAP_02034 or BKBDPBAP_02327 or BKBDPBAP_02423 or BKBDPBAP_02622

120. D Galactosamine transport transport via diffusion extracellular to periplasm
   D Galactosamine C6H13NO5 [extracellular space] <=> D Galactosamine C6H13NO5 [periplasm]
   Genes: BKBDPBAP_00637 or BKBDPBAP_01805 or BKBDPBAP_02034 or BKBDPBAP_02423

121. Beta D-galactose transport via diffusion (extracellular to periplasm)
   Beta D-Galactose [extracellular space] <=> Beta D-Galactose [periplasm]
   Genes: BKBDPBAP_00637 or BKBDPBAP_01805 or BKBDPBAP_02034 or BKBDPBAP_02327 or BKBDPBAP_02423 or BKBDPBAP_02622

122. L-galactonate transport via diffusion (extracellular to periplasm)
   L-Galactonate [extracellular space] <=> L-Galactonate [periplasm]
   Genes: BKBDPBAP_00637 or BKBDPBAP_01805 or BKBDPBAP_02034 or BKBDPBAP_02327 or BKBDPBAP_02423 or BKBDPBAP_02622

123. D-galactonate transport via diffusion (extracellular to periplasm)
   D-Galactonate [extracellular space] <=> D-Galactonate [periplasm]
   Genes: BKBDPBAP_00637 or BKBDPBAP_01805 or BKBDPBAP_02034 or BKBDPBAP_02327 or BKBDPBAP_02423 or BKBDPBAP_02622

124. D-galactarte transport via diffusion (extracellular to periplasm)
   D-Galactarate [extracellular space] <=> D-Galactarate [periplasm]
   Genes: BKBDPBAP_00637 or BKBDPBAP_01805 or BKBDPBAP_02034 or BKBDPBAP_02327 or BKBDPBAP_02423 or BKBDPBAP_02622

125. Galactitol transport via diffusion (extracellular to periplasm)
   Galactitol [extracellular space] <=> Galactitol [periplasm]
   Genes: BKBDPBAP_00637 or BKBDPBAP_01805 or BKBDPBAP_02034 or BKBDPBAP_02327 or BKBDPBAP_02423 or BKBDPBAP_02622

126. D-galacturonate transport via diffusion (extracellular to periplasm)
   D-Galacturonate [extracellular space] <=> D-Galacturonate [periplasm]
   Genes: BKBDPBAP_00637 or BKBDPBAP_01249 or BKBDPBAP_01805 or BKBDPBAP_02034 or BKBDPBAP_02327 or BKBDPBAP_02423 or BKBDPBAP_02622 or BKBDPBAP_04133

127. D-galactose transport via diffusion (extracellular to periplasm)
   D-Galactose [extracellular space] <=> D-Galactose [periplasm]
   Genes: BKBDPBAP_00637 or BKBDPBAP_01805 or BKBDPBAP_02034 or BKBDPBAP_02327 or BKBDPBAP_02423 or BKBDPBAP_02622

128. D-glucosamine 6-phosphate transport via diffusion (extracellular to periplasm)
   D-Glucosamine 6-phosphate [extracellular space] <=> D-Glucosamine 6-phosphate [periplasm]
   Genes: BKBDPBAP_00637 or BKBDPBAP_01805 or BKBDPBAP_02034 or BKBDPBAP_02327 or BKBDPBAP_02423 or BKBDPBAP_02622

129. D-glucosamine transport via diffusion (extracellular to periplasm)
   D-Glucosamine [extracellular space] <=> D-Glucosamine [periplasm]
   Genes: BKBDPBAP_00637 or BKBDPBAP_01805 or BKBDPBAP_02034 or BKBDPBAP_02327 or BKBDPBAP_02423 or BKBDPBAP_02622

130. Gamma-butyrobetaine transport via diffusion (extracellular to periplasm)
   Gamma-butyrobetaine [extracellular space] <=> Gamma-butyrobetaine [periplasm]
   Genes: BKBDPBAP_00637 or BKBDPBAP_01805 or BKBDPBAP_02034 or BKBDPBAP_02327 or BKBDPBAP_02423 or BKBDPBAP_02622

131. GDP transport via diffusion (extracellular to periplasm)
   GDP [extracellular space] <=> GDP [periplasm]
   Genes: BKBDPBAP_00637 or BKBDPBAP_01805 or BKBDPBAP_02034 or BKBDPBAP_02327 or BKBDPBAP_02423 or BKBDPBAP_02622

132. D-gluconate transport via diffusion (extracellular to periplasm)
   D-Gluconate [extracellular space] <=> D-Gluconate [periplasm]
   Genes: BKBDPBAP_00637 or BKBDPBAP_01805 or BKBDPBAP_02034 or BKBDPBAP_02327 or BKBDPBAP_02423 or BKBDPBAP_02622

133. D-glucarate transport via diffusion (extracellular to periplasm)
   D-Glucarate [extracellular space] <=> D-Glucarate [periplasm]
   Genes: BKBDPBAP_00637 or BKBDPBAP_01805 or BKBDPBAP_02034 or BKBDPBAP_02327 or BKBDPBAP_02423 or BKBDPBAP_02622

134. D-glucuronate 1-phosphate transport via diffusion (extracellular to periplasm)
   D-Glucuronate 1-phosphate [extracellular space] <=> D-Glucuronate 1-phosphate [periplasm]
   Genes: BKBDPBAP_00637 or BKBDPBAP_01805 or BKBDPBAP_02034 or BKBDPBAP_02327 or BKBDPBAP_02423 or BKBDPBAP_02622

135. D-glucuronat transport via diffusion (extracellular to periplasm)
   D-Glucuronate [extracellular space] <=> D-Glucuronate [periplasm]
   Genes: BKBDPBAP_00637 or BKBDPBAP_01249 or BKBDPBAP_01805 or BKBDPBAP_02034 or BKBDPBAP_02327 or BKBDPBAP_02423 or BKBDPBAP_02622 or BKBDPBAP_04133

136. Glucose transport via diffusion (extracellular to periplasm)
   D-Glucose [extracellular space] <=> D-Glucose [periplasm]
   Genes: BKBDPBAP_00637 or BKBDPBAP_00673 or BKBDPBAP_01805 or BKBDPBAP_02034 or BKBDPBAP_02423

137. L-glutamine transport via diffusion (extracellular to periplasm)
   L-Glutamine [extracellular space] <=> L-Glutamine [periplasm]
   Genes: BKBDPBAP_00637 or BKBDPBAP_01805 or BKBDPBAP_02034 or BKBDPBAP_02327 or BKBDPBAP_02423 or BKBDPBAP_02622

138. L-glutamate transport via diffusion (extracellular to periplasm)
   L-Glutamate [extracellular space] <=> L-Glutamate [periplasm]
   Genes: BKBDPBAP_00637 or BKBDPBAP_01805 or BKBDPBAP_02034 or BKBDPBAP_02327 or BKBDPBAP_02423 or BKBDPBAP_02622

139. Glyceraldehyde transport via diffusion (extracellular to periplasm)
   D-Glyceraldehyde [extracellular space] <=> D-Glyceraldehyde [periplasm]
   Genes: BKBDPBAP_00637 or BKBDPBAP_01805 or BKBDPBAP_02034 or BKBDPBAP_02327 or BKBDPBAP_02423 or BKBDPBAP_02622

140. Glycine betaine transport via diffusion (extracellular to periplasm)
   Glycine betaine [extracellular space] <=> Glycine betaine [periplasm]
   Genes: BKBDPBAP_00637 or BKBDPBAP_01805 or BKBDPBAP_02034 or BKBDPBAP_02327 or BKBDPBAP_02423 or BKBDPBAP_02622

Subsystem: Transport, Outer Membrane Porin